Methane metabolism in Streptococcus pneumoniae serotype 1 (strain INV104)
Subsystem of Path2Models BMID000000142242, a genome-scale metabolic model of Streptococcus pneumoniae serotype 1 (strain INV104). It holds 14 reactions and 18 genes.
The model assigns no subsystems; reactions are grouped by the KEGG pathway of their KEGG reaction, so a group may be only a fragment of its pathway. Arrows are two-way because the pipeline did not curate directions.

- D-fructofuranose 1,6-bisphosphate(4-) <-> D-glyceraldehyde 3-phosphate + glycerone phosphate in the intracellular. D-fructose-1,6-bisphosphate D-glyceraldehyde-3-phosphate-lyase (glycerone-phosphate-forming) (EC 4.1.2.13), encoded by INV104_05040.
- 3-phospho-D-glycerate <-> 2-phospho-D-glycerate in the intracellular. 2-Phospho-D-glycerate 2,3-phosphomutase (EC 5.4.2.1, 5.4.2.4), encoded by INV104_02000 or INV104_08450 or INV104_14080.
- H2O + phosphoenolpyruvate <-> 2-phospho-D-glycerate in the intracellular. 2-phospho-D-glycerate hydro-lyase (phosphoenolpyruvate-forming) (EC 4.2.1.11), encoded by INV104_09760.
- H(+) + D-fructofuranose 1,6-bisphosphate(4-) + ADP <-> ATP + beta-D-fructofuranose 6-phosphate(2-) in the intracellular. ATP:D-fructose-6-phosphate 1-phosphotransferase (EC 2.7.1.11), encoded by INV104_07640.
- H2O + D-fructofuranose 1,6-bisphosphate(4-) <-> beta-D-fructofuranose 6-phosphate(2-) + phosphate in the intracellular. D-Fructose-1,6-bisphosphate 1-phosphohydrolase (EC 3.1.3.11), encoded by INV104_07640.
- H2O + O-phospho-L-serine <-> L-serine + phosphate in the intracellular. O-phospho-L-serine phosphohydrolase (EC 3.1.3.2, 3.1.3.26, 3.1.3.3, 3.1.3.8), encoded by INV104_09740.
- (6R)-5,10-methylenetetrahydrofolate + H2O + glycine <-> L-serine + (6S)-5,6,7,8-tetrahydrofolate in the intracellular. 5,10-Methylenetetrahydrofolate:glycine hydroxymethyltransferase (EC 2.1.2.1), encoded by INV104_08870.
- H2O + glycine + 5,10-methylenetetrahydromethanopterin(3-) <-> L-serine + 5,6,7,8-tetrahydromethanopterin(3-) in the intracellular. 5,10-methylenetetrahydromethanopterin:glycine hydroxymethyltransferase (EC 2.1.2.-, 2.1.2.1), encoded by INV104_08870.
- L-serine + glyoxylate <-> glycine + 3-hydroxypyruvate in the intracellular. L-Serine:glyoxylate aminotransferase (EC 2.6.1.45), encoded by INV104_08870.
- CoA + acetyl phosphate(2-) <-> acetyl-CoA(4-) + phosphate in the intracellular. acetyl-CoA:phosphate acetyltransferase (EC 2.3.1.8), encoded by INV104_09520.
- H(+) + CO(2) + reduced ferredoxin + acetyl-CoA(4-) <-> CoA + oxidized ferredoxin + pyruvate in the intracellular. pyruvate:ferredoxin 2-oxidoreductase (CoA-acetylating) (EC 1.2.7.-, 1.2.7.1), encoded by INV104_02120 or INV104_03960 or INV104_10020 or INV104_10030 or INV104_10040 or INV104_10050.
- H2O + pyruvate + ATP <-> 2 H(+) + AMP + phosphoenolpyruvate + phosphate in the intracellular. ATP:pyruvate,water phosphotransferase (EC 2.7.9.2), encoded by INV104_07650.
- H(+) + oxaloacetate + phosphate <-> CO(2) + H2O + phosphoenolpyruvate in the intracellular. phosphate:oxaloacetate carboxy-lyase (adding phosphate;phosphoenolpyruvate-forming) (EC 4.1.1.31), encoded by INV104_09220.
- acetyl phosphate(2-) + ADP <-> acetate + ATP in the intracellular. ATP:acetate phosphotransferase (EC 2.7.2.1, 2.7.2.15), encoded by INV104_17610.